376_genome (pavan-kumar-s/community_modelling): pyrimidine deoxyribonucleotides dephosphorylation
Organism: an organism or community that the file does not name
15 reactions and 2 genes.

1. NAD+ phosphohydrolase (rxn00076_c0), EC 3.6.1.23, 3.6.1.9, 3.6.1.19
   H2O + NAD => 2 H+ + AMP + Nicotinamide ribonucleotide  (cytosol)
   Genes: NODE_1_963375_963800 or NODE_5_261420_261998

2. FAD nucleotidohydrolase (rxn00121_c0), EC 3.6.1.23, 3.6.1.9, 3.6.1.19
   H2O + FAD => 2 H+ + AMP + FMN  (cytosol)
   Genes: NODE_1_963375_963800 or NODE_5_261420_261998

3. UDP-glucose glucophosphohydrolase (rxn00212_c0), EC 3.6.1.23, 3.6.1.9, 3.6.1.19
   H2O + UDP-glucose => 2 H+ + UMP + Glucose-1-phosphate  (cytosol)
   Genes: NODE_1_963375_963800 or NODE_5_261420_261998

4. GTP diphosphohydrolase (diphosphate-forming) (rxn00301_c0), EC 3.6.1.23, 3.6.1.9, 3.6.1.19
   H2O + GTP => 2 H+ + PPi + GMP  (cytosol)
   Genes: NODE_1_963375_963800 or NODE_5_261420_261998

5. 3'-phosphoadenylyl-sulfate sulfohydrolase (rxn00359_c0), EC 3.6.1.23, 3.6.1.9, 3.6.1.19
   H2O + 3-phosphoadenylylsulfate => 2 H+ + Adenosine 3-5-bisphosphate + Sulfate  (cytosol)
   Genes: NODE_1_963375_963800 or NODE_5_261420_261998

6. Uridine triphosphate pyrophosphohydrolase (rxn00463_c0), EC 3.6.1.23, 3.6.1.9, 3.6.1.19
   H2O + UTP => 2 H+ + PPi + UMP  (cytosol)
   Genes: NODE_1_963375_963800 or NODE_5_261420_261998

7. Inosine 5'-triphosphate pyrophosphohydrolase (rxn00514_c0), EC 3.6.1.23, 3.6.1.9, 3.6.1.19
   H2O + ITP => 2 H+ + PPi + IMP  (cytosol)
   Genes: NODE_1_963375_963800 or NODE_5_261420_261998

8. 2'-Deoxyguanosine 5'-triphosphate diphosphohydrolase (rxn01351_c0), EC 3.6.1.23, 3.6.1.9, 3.6.1.19
   H2O + dGTP => 2 H+ + PPi + dGMP  (cytosol)
   Genes: NODE_1_963375_963800 or NODE_5_261420_261998

9. dUTP nucleotidohydrolase (rxn01519_c0), EC 3.6.1.23, 3.6.1.9, 3.6.1.19
   H2O + dUTP => 2 H+ + PPi + dUMP  (cytosol)
   Genes: NODE_1_963375_963800 or NODE_5_261420_261998

10. XTP pyrophosphohydrolase (rxn01962_c0), EC 3.6.1.23, 3.6.1.9, 3.6.1.19
   H2O + XTP => 2 H+ + PPi + XMP  (cytosol)
   Genes: NODE_1_963375_963800 or NODE_5_261420_261998

11. Deamino-NAD+ nucleotidohydrolase (rxn02154_c0), EC 3.6.1.23, 3.6.1.9, 3.6.1.19
   H2O + Deamido-NAD => 2 H+ + AMP + Nicotinate ribonucleotide  (cytosol)
   Genes: NODE_1_963375_963800 or NODE_5_261420_261998

12. Dephospho-CoA nucleotidohydrolase (rxn02176_c0), EC 3.6.1.23, 3.6.1.9, 3.6.1.19
   H2O + Dephospho-CoA => 2 H+ + AMP + Phosphopantetheine  (cytosol)
   Genes: NODE_1_963375_963800 or NODE_5_261420_261998

13. 2'-Deoxyinosine-5'-triphosphate pyrophosphohydrolase (rxn02518_c0), EC 3.6.1.23, 3.6.1.9, 3.6.1.19
   H2O + dITP => 2 H+ + PPi + dIMP  (cytosol)
   Genes: NODE_1_963375_963800 or NODE_5_261420_261998

14. Dinucleotide nucleotidohydrolase (rxn05763_c0), EC 3.6.1.23, 3.6.1.9, 3.6.1.19
   H2O + Dinucleotide => 2 Mononucleotide  (cytosol)
   Genes: NODE_1_963375_963800 or NODE_5_261420_261998

15. inosine triphosphate pyrophosphatase (rxn11771_c0), EC 3.6.1.23, 3.6.1.9, 3.6.1.19
   H2O + 6-Thioinosine-5'-triphosphate => H+ + PPi + 6-Thioinosine 5'-monophosphate  (cytosol)
   Genes: NODE_1_963375_963800 or NODE_5_261420_261998